One subsystem of Path2Models BMID000000142367, a genome-scale metabolic model of Escherichia coli O18:K1:H7 (strain IHE3034 / ExPEC): 22 reactions and 38 genes.
The model assigns no subsystems; reactions are grouped by the KEGG pathway of their KEGG reaction, so a group may be only a fragment of its pathway. Arrows are two-way because the pipeline did not curate directions.

reaction | equation | compartment | EC | gene rule | PMID
3-Hydroxypropionyl-CoA hydro-lyase | H2O + acryloyl-CoA(4-) <=> 3-hydroxypropanoyl-CoA(4-) | intracellular | 4.2.1.116, 4.2.1.17 | ECOK1_2622 or ECOK1_4315 | -
beta-alanine:2-oxoglutarate aminotransferase | 3-oxopropanoate + L-glutamate <=> beta-alanine zwitterion + 2-oxoglutarate | intracellular | 2.6.1.19, 2.6.1.55 | ECOK1_3028 or MetaCyc_GI9T_3026_MONOMER | -
L-Alanine:3-oxopropanoate aminotransferase | 3-oxopropanoate + L-alanine zwitterion <=> beta-alanine zwitterion + pyruvate | intracellular | 2.6.1.18 | ECOK1_3028 | -
(2S,3R)-3-hydroxybutane-1,2,3-tricarboxylate pyruvate-lyase (succinate-forming) | pyruvate + succinate(2-) <=> (2S,3R)-3-hydroxybutane-1,2,3-tricarboxylate | intracellular | 4.1.3.30 | ECOK1_0328 or MetaCyc_GI9T_328_MONOMER | -
(2S,3R)-3-Hydroxybutane-1,2,3-tricarboxylate hydro-lyase | (2S,3R)-3-hydroxybutane-1,2,3-tricarboxylate <=> (Z)-but-2-ene-1,2,3-tricarboxylate + H2O | intracellular | 4.2.1.99 | ECOK1_0120 | -
2-Hydroxybutane-1,2,3-tricarboxylate hydro-lyase | (2R,3S)-2-methylcitrate <=> (Z)-but-2-ene-1,2,3-tricarboxylate + H2O | intracellular | 4.2.1.79 | ECOK1_0330 | -
glycerone-phosphate phosphate-lyase (methylglyoxal-forming) | methylglyoxal + phosphate <=> glycerone phosphate | intracellular | 4.2.3.3 | ECOK1_1023 or MetaCyc_GI9T_1023_MONOMER | -
Propane-1,2-diol:NAD+ oxidoreductase | H(+) + NADH(2-) + (S)-lactaldehyde <=> propane-1,2-diol + NAD(+) | intracellular | 1.1.1.77 | ECOK1_3175 | -
2-Hydroxybutyrate:NAD+ oxidoreductase | H(+) + NADH(2-) + 2-oxobutanoate <=> 2-hydroxybutyrate + NAD(+) | intracellular | 1.1.1.27 | ECOK1_4554 | -
Propane-1,3-diol:NAD+ 1-oxidoreductase | H(+) + NADH(2-) + propanal <=> propan-1-ol + NAD(+) | intracellular | 1.1.1.1, 1.1.1.202 | MetaCyc_GI9T_3425_MONOMER or MetaCyc_GI9T_1395_MONOMER or MetaCyc_GI9T_4032_MONOMER | -
Acetyl-CoA:carbon-dioxide ligase (ADP-forming) | H(+) + malonyl-CoA(5-) + ADP + phosphate <=> acetyl-CoA(4-) + ATP + bicarbonate | intracellular | 6.4.1.2 | ECOK1_0186 or ECOK1_2549 or ECOK1_3667 or ECOK1_3668 | -
Acetyl-CoA:acetyl-CoA C-acetyltransferase | CoA + acetoacetyl-CoA(4-) <=> 2 acetyl-CoA(4-) | intracellular | 2.3.1.16, 2.3.1.9 | ECOK1_2459 or ECOK1_3248 | -
Acetoacetyl-CoA:acetate CoA-transferase | acetoacetate + acetyl-CoA(4-) <=> acetoacetyl-CoA(4-) + acetate | intracellular | 2.8.3.8 | ECOK1_2456 | -
ATP:propanoate phosphotransferase | ATP + propionate <=> propanoyl phosphate + ADP | intracellular | 2.7.2.1, 2.7.2.15 | ECOK1_3542 or ECOK1_2529 or MetaCyc_GI9T_3540_MONOMER | -
propanoyl-CoA:phosphate propanoyltransferase | CoA + propanoyl phosphate <=> propionyl-CoA(4-) + phosphate | intracellular | 2.3.1.8, 2.3.1.n10 | ECOK1_2530 | -
propanoyl-CoA:formate C-propanoyltransferase | formate + propionyl-CoA(4-) <=> CoA + 2-oxobutanoate | intracellular | 2.3.1.54 | ECOK1_0825 or ECOK1_0970 or ECOK1_3541 or ECOK1_4423 | -
Propionyladenylate:CoA propionyltransferase | H(+) + AMP + propionyl-CoA(4-) <=> CoA + propanoyl-AMP(1-) | intracellular | 6.2.1.1, 6.2.1.17 | ECOK1_0331 or ECOK1_4574 | -
ATP:propanoate adenylyltransferase | H(+) + ATP + propionate <=> diphosphate(3-) + propanoyl-AMP(1-) | intracellular | 2.8.3.1, 6.2.1.1, 6.2.1.17 | ECOK1_0331 or ECOK1_4574 | -
propanoyl-CoA:oxaloacetate C-propanoyltransferase (thioester-hydrolysing, 1-carboxyethyl-forming) | H2O + oxaloacetate + propionyl-CoA(4-) <=> H(+) + (2R,3S)-2-methylcitrate + CoA | intracellular | 2.3.3.5, 4.1.3.31 | ECOK1_0329 | -
Succinate:CoA ligase (ADP-forming) | ADP + phosphate + succinyl-CoA(5-) <=> CoA + succinate(2-) + ATP | intracellular | 6.2.1.4, 6.2.1.5 | ECOK1_0727 or ECOK1_0728 or ECOK1_4550 or ECOK1_4551 | -
Succinate:CoA ligase (GDP-forming) | H(+) + CoA + succinate(2-) + GTP <=> GDP(2-) + phosphate + succinyl-CoA(5-) | intracellular | 6.2.1.4 | ECOK1_0727 or ECOK1_0728 or ECOK1_4550 or ECOK1_4551 | -
(R)-Methylmalonyl-CoA CoA-carbonylmutase | succinyl-CoA(5-) <=> (R)-methylmalonyl-CoA(5-) | intracellular | 5.4.99.2 | ECOK1_3304 | -

Genes: ECOK1_0727, ECOK1_0728, ECOK1_4550, ECOK1_4551, ECOK1_2459, ECOK1_3248, ECOK1_3304, ECOK1_2622, ECOK1_4315, ECOK1_3028, MetaCyc_GI9T_3026_MONOMER, ECOK1_1023, MetaCyc_GI9T_1023_MONOMER, ECOK1_3175, ECOK1_0186, ECOK1_2549, ECOK1_3667, ECOK1_3668, ECOK1_2530, ECOK1_0825, ECOK1_0970, ECOK1_3541, ECOK1_4423, ECOK1_3542, ECOK1_2529, MetaCyc_GI9T_3540_MONOMER, ECOK1_0330, ECOK1_0120, ECOK1_0331, ECOK1_4574, ECOK1_0328, MetaCyc_GI9T_328_MONOMER, ECOK1_0329, ECOK1_2456, ECOK1_4554, MetaCyc_GI9T_3425_MONOMER, MetaCyc_GI9T_1395_MONOMER, MetaCyc_GI9T_4032_MONOMER

Subsystem: Propanoate metabolism